BPE_RA4 (Devlin-Moyer/macaw): Aminobenzoate degradation
Organism: an organism or community that the file does not name
14 reactions and 22 genes.

1. Anthranilate,NADH:oxygen oxidoreductase (1,2-hydroxylating, deaminating, decarboxylating) (R00823), EC 1.14.12.1
   NADH + Oxygen + H+ + Anthranilate <-> NAD+ + CO2 + Ammonia + Catechol  (system)
   Genes: BP0584 or BP0586 or BP0583

2. anthranilate,NADPH:oxygen oxidoreductase (1,2-hydroxylating, deaminating, decarboxylating) (R00825), EC 1.14.12.1
   NADPH + Oxygen + H+ + Anthranilate <-> NADP+ + CO2 + Ammonia + Catechol  (system)
   Genes: BP0584 or BP0586 or BP0583

3. nitrobenzene 1,2-dioxygenase (R07706), EC 1.14.12.23
   NADH + Oxygen + H+ + Nitrobenzene <-> NAD+ + Nitrite + Catechol  (system)
   Genes: BP0586

4. rxn06609 (R04160), EC 1.1.99.31
   Acceptor + (S)-4-Hydroxymandelate <-> Reduced acceptor + 4-Hydroxyphenylglyoxylate  (system)
   Genes: BP0484 or BP1293 or BP1669

5. 4-Hydroxybenzoylformate carboxy-lyase (R02672), EC 4.1.1.7
   4-Hydroxyphenylglyoxylate <-> CO2 + 4-Hydroxybenzaldehyde  (system)
   Genes: BP1535

6. vanillate:oxygen oxidoreductase (demethylating) (R05274), EC 1.14.13.82
   NADH + Oxygen + H+ + Vanillate <-> H2O + NAD+ + Formaldehyde + 3,4-Dihydroxybenzoate  (system)
   Genes: BP2212 or BP3712

7. Acylamide aminohydrolase (R05590), EC 3.5.1.4
   H2O + Benzamide <-> Ammonia + Benzoate  (system)
   Genes: BP0487 or BP3426 or BP3321 or BP0130 or BP2039 or BP0722 or BP3713 or BP2875

8. Nitrile aminohydrolase (R05591), EC 3.5.5.1
   2 H2O + Benzonitrile <-> Ammonia + Benzoate  (system)
   Genes: BP2910

9. mandelamide hydrolase (R05783), EC 3.5.1.86
   H2O + (R)-Mandelamide <-> Ammonia + (R)-Mandelate  (system)
   Genes: BP3321 or BP0130 or BP1827 or BP1874

10. 3-(hydroxyamino)phenol hydroxymutase (R06988), EC 5.4.4.3
   3-Hydroxyaminophenol <-> Aminohydroquinone  (system)
   Genes: BP1596

11. (S)-2-hydroxy-2-phenylacetate:acceptor 2-oxidoreductase (R07664), EC 1.1.99.31
   FMN + (S)-Mandelate <-> Reduced FMN + alpha-Oxo-benzeneacetic acid  (system)
   Genes: BP0484 or BP1293 or BP1669

12. benzoylformate carboxy-lyase (benzaldehyde-forming) (R01764), EC 4.1.1.7
   alpha-Oxo-benzeneacetic acid <-> CO2 + Benzaldehyde  (system)
   Genes: BP1535

13. 3-hydroxy-5-oxohexanoyl-CoA:acetate CoA-transferase (R07832), EC 2.8.3.8
   Acetyl-CoA + 3-Hydroxy-5-oxohexanoate <-> Acetate + 3-Hydroxy-5-oxohexanoyl-CoA  (system)
   Genes: BP1789

14. 3-(hydroxyamino)phenol hydroxymutase (R09284), EC 5.4.4.3
   3-Hydroxyaminophenol <-> 4-Aminocatechol  (system)
   Genes: BP1596

Genes: BP0584, BP0586, BP0583, BP1535, BP0484, BP1293, BP1669, BP2212, BP3712, BP0487, BP3426, BP3321, BP0130, BP2039, BP0722, BP3713, BP2875, BP2910, BP1827, BP1874, BP1596, BP1789